GCA_900106755.1 (dienerlab/2026_strain_course): 2-methylcitrate cycle II
Organism: an organism or community that the file does not name
4 reactions and 2 genes.

- ATP + CoA + Propionate => H+ + AMP + PPi + Propionyl-CoA in the cytosol. Propanoate:CoA ligase (AMP-forming) (EC 6.2.1.17), encoded by FNNN01000042_1_7.
- ATP + Propionate => PPi + Propionyladenylate in the cytosol. ATP:propanoate adenylyltransferase (EC 6.2.1.17), encoded by FNNN01000042_1_7.
- CoA + Propionyladenylate => H+ + AMP + Propionyl-CoA in the cytosol. Propionyladenylate:CoA propionyltransferase (EC 6.2.1.17), encoded by FNNN01000042_1_7.
- Methylisocitrate <=> H2O + cis-2-Methylaconitate in the cytosol. (2S,3R)-3-Hydroxybutane-1,2,3-tricarboxylate hydro-lyase (EC 4.2.1.99), encoded by FNNN01000002_1_139.

Genes: FNNN01000042_1_7, FNNN01000002_1_139